AGORA2 Ruminococcus obeum A2 162: Pyrimidine synthesis
Organism: Ruminococcus obeum A2 162
11 reactions and 18 genes.

1. Carbamoyl-Phosphate Synthase (Glutamine-Hydrolysing) (CBPS), EC 6.3.5.5
   2 ATP + L-glutamine + H2O + Bicarbonate => 2 ADP + Carbamoyl phosphate + L-glutamate + 2 H+ + phosphate  (cytosol)
   Genes: 657314.3.3304_4.peg or 657314.3.3305_1.peg

2. aspartate carbamoyltransferase (ASPCT), EC 2.1.3.2
   L-aspartate + Carbamoyl phosphate => N-Carbamoyl-L-aspartate + H+ + phosphate  (cytosol)
   Genes: 657314.3.2870_5.peg

3. Dihydroorotase (DHORTS), EC 3.5.2.3
   (S)-dihydroorotate + H2O <=> N-Carbamoyl-L-aspartate + H+  (cytosol)
   Genes: 657314.3.373_6.peg

4. CTP Synthase (Glutamine) (CTPS2), EC 6.3.4.2
   ATP + L-glutamine + H2O + UTP => ADP + CTP + L-glutamate + 2 H+ + phosphate  (cytosol)
   Genes: 657314.3.3028_19.peg

5. (S)-Dihydroorotateoxygen oxidoreductase (DHORDi), EC 1.3.3.1
   (S)-dihydroorotate + O2 => Hydrogen peroxide + Orotate  (cytosol)
   Genes: 657314.3.peg.770 and 657314.3.peg.771 and 657314.3.peg.775

6. Orotidine-5-phosphate pyrophosphate phosphoribosyltransferase (OROTPT), EC 2.4.2.10
   Orotate + 5-Phospho-alpha-D-ribose 1-diphosphate => Orotidine 5-phosphate + Diphosphate  (cytosol)
   Genes: 657314.3.777_13.peg

7. Orotidine-5-Phosphate Decarboxylase (OMPDC), EC 4.1.1.23
   H+ + Orotidine 5-phosphate => CO2 + UMP  (cytosol)
   Genes: 657314.3.769_14.peg

8. Uridine Kinase (ATP:Uridine) (URIK1), EC 2.7.1.213, 2.7.1.48
   ATP + Uridine => ADP + H+ + UMP  (cytosol)
   Genes: 657314.3.peg.2874

9. uridine kinase (GTP:Uridine) (URIK2), EC 2.7.1.48
   GTP + Uridine => GDP + H+ + UMP  (cytosol)
   Genes: 657314.3.peg.2874

10. uridine kinase (ITP:Uridine) (URIK3), EC 2.7.1.48
   ITP(3-) + Uridine => H+ + IDP(3-) + UMP  (cytosol)
   Genes: 657314.3.peg.2874

11. yUMP synthetase (YUMPS), EC 4.2.1.70
   alpha-D-Ribose 5-phosphate + uracil <=> H2O + Pseudouridine 5-phosphate  (cytosol)
   Genes: (657314.3.peg.1792 and 657314.3.peg.2853) or (657314.3.peg.2469 and 657314.3.peg.2499 and 657314.3.peg.708) or (657314.3.peg.2469 and 657314.3.peg.2917 and 657314.3.peg.708) or (657314.3.peg.2469 and 657314.3.peg.708 and 657314.3.peg.980)

Genes: 657314.3.2870_5.peg, 657314.3.3304_4.peg, 657314.3.3305_1.peg, 657314.3.3028_19.peg, 657314.3.peg.770, 657314.3.peg.771, 657314.3.peg.775, 657314.3.373_6.peg, 657314.3.769_14.peg, 657314.3.777_13.peg, 657314.3.peg.2874, 657314.3.peg.1792, 657314.3.peg.2853, 657314.3.peg.2469, 657314.3.peg.2499, 657314.3.peg.708, 657314.3.peg.2917, 657314.3.peg.980